# Carbon metabolism - Trichoderma reesei QM6a
KEGG pathway tre01200
Organism: Trichoderma reesei QM6a (Eukaryotes > Fungi > Ascomycetes > Sordariomycetes)
Projected from a reference pathway through KEGG orthologs, so not all of it need apply to this organism.
Class: Pathway map

Carbon metabolism is the most basic aspect of life. This map presents an overall view of central carbon metabolism, where the number of carbons is shown for each compound denoted by a circle, excluding a cofactor (CoA, CoM, THF, or THMPT) that is replaced by an asterisk. The map contains carbon utilization pathways of glycolysis (map00010), pentose phosphate pathway (map00030), and citrate cycle (map00020), and six known carbon fixation pathways (map00710 and map00720) as well as some pathways of methane metabolism (map00680). The six carbon fixation pathways are: (1) reductive pentose phosphate cycle (Calvin cycle) in plants and cyanobacteria that perform oxygenic photosynthesis, (2) reductive citrate cycle in photosynthetic green sulfur bacteria and some chemolithoautotrophs, (3) 3-hydroxypropionate bi-cycle in photosynthetic green nonsulfur bacteria, two variants of 4-hydroxybutyrate pathways in Crenarchaeota called (4) hydroxypropionate-hydroxybutyrate cycle and (5) dicarboxylate-hydroxybutyrate cycle, and (6) reductive acetyl-CoA pathway in methanogenic bacteria.

Pentose phosphate pathway (Pentose phosphate cycle) (module M00004, complete in this genome):
(1) beta-D-Glucose 6-phosphate => D-Glucono-1,5-lactone 6-phosphate. beta-D-Glucose 6-phosphate + NADP+ <=> D-Glucono-1,5-lactone 6-phosphate + NADPH + H+ (R02736, EC 1.1.1.363, 1.1.1.49). Catalysed by glucose-6-phosphate 1-dehydrogenase: zwf1 (TRIREDRAFT_75769). Alternatively: beta-D-Glucose 6-phosphate + NAD+ <=> D-Glucono-1,5-lactone 6-phosphate + NADH + H+ (R10907, EC 1.1.1.363). Catalysed by glucose-6-phosphate 1-dehydrogenase: zwf1.
(2) D-Glucono-1,5-lactone 6-phosphate => 6-Phospho-D-gluconate. D-Glucono-1,5-lactone 6-phosphate + H2O <=> 6-Phospho-D-gluconate (R02035, EC 3.1.1.31). Catalysed by 6-phosphogluconolactonase: TRIREDRAFT_73903.
(3) 6-Phospho-D-gluconate => D-Ribulose 5-phosphate. 6-Phospho-D-gluconate + NADP+ <=> D-Ribulose 5-phosphate + CO2 + NADPH + H+ (R01528, EC 1.1.1.44). Catalysed by 6-phosphogluconate dehydrogenase: pgd1 (TRIREDRAFT_72685). Alternatively: 6-Phospho-D-gluconate + NAD+ <=> D-Ribulose 5-phosphate + CO2 + NADH + H+ (R10221, EC 1.1.1.343). Catalysed by 6-phosphogluconate dehydrogenase: pgd1.
(4) D-Ribulose 5-phosphate <=> D-Xylulose 5-phosphate (R01529, EC 5.1.3.1). Catalysed by ribulose-phosphate 3-epimerase: TRIREDRAFT_56631.
(5) From the product of step 3: D-Ribulose 5-phosphate <=> D-Ribose 5-phosphate. D-Ribose 5-phosphate <=> D-Ribulose 5-phosphate (R01056, EC 5.3.1.6). Catalysed by ribose 5-phosphate isomerase A: TRIREDRAFT_120267; ribose 5-phosphate isomerase B: TRIREDRAFT_68585.
(6) D-Ribose 5-phosphate + D-Xylulose 5-phosphate <=> Sedoheptulose 7-phosphate + D-Glyceraldehyde 3-phosphate. Sedoheptulose 7-phosphate + D-Glyceraldehyde 3-phosphate <=> D-Ribose 5-phosphate + D-Xylulose 5-phosphate (R01641, EC 2.2.1.1). Catalysed by transketolase: TRIREDRAFT_120635.
(7) Sedoheptulose 7-phosphate + D-Glyceraldehyde 3-phosphate <=> D-Erythrose 4-phosphate + D-Fructose 6-phosphate (R08575, EC 2.2.1.2). Catalysed by transaldolase: TRIREDRAFT_123026, TRIREDRAFT_4744.
(8) D-Erythrose 4-phosphate + D-Xylulose 5-phosphate <=> D-Fructose 6-phosphate + D-Glyceraldehyde 3-phosphate. D-Fructose 6-phosphate + D-Glyceraldehyde 3-phosphate <=> D-Erythrose 4-phosphate + D-Xylulose 5-phosphate (R01067, EC 2.2.1.1). Catalysed by transketolase: TRIREDRAFT_120635.
(9) D-Fructose 6-phosphate <=> alpha-D-Glucose 6-phosphate. alpha-D-Glucose 6-phosphate <=> D-Fructose 6-phosphate (R13199, EC 5.3.1.9). Catalysed by glucose-6-phosphate isomerase: TRIREDRAFT_5776.
(10) alpha-D-Glucose 6-phosphate <=> beta-D-Glucose 6-phosphate (R02739, EC 5.3.1.9). Catalysed by glucose-6-phosphate isomerase: TRIREDRAFT_5776.

Glycolysis (Embden-Meyerhof pathway), glucose => pyruvate (module M00001, complete in this genome):
(1) alpha-D-Glucose => alpha-D-Glucose 6-phosphate. ATP + alpha-D-Glucose <=> ADP + alpha-D-Glucose 6-phosphate (R01786, EC 2.7.1.1). Catalysed by hexokinase: hxk1 (TRIREDRAFT_73665), TRIREDRAFT_79677, TRIREDRAFT_80231.
(2) alpha-D-Glucose 6-phosphate <=> D-Fructose 6-phosphate. Reaction R13199 (TRIREDRAFT_5776), as in step 9 of module M00004.
(3) D-Fructose 6-phosphate => D-Fructose 1,6-bisphosphate. ATP + D-Fructose 6-phosphate <=> ADP + D-Fructose 1,6-bisphosphate (R00756, EC 2.7.1.11). Catalysed by 6-phosphofructokinase 1: TRIREDRAFT_2091.
(4) D-Fructose 1,6-bisphosphate <=> Glycerone phosphate + D-Glyceraldehyde 3-phosphate (R01068, EC 4.1.2.13). Catalysed by fructose-bisphosphate aldolase, class II: TRIREDRAFT_122736, TRIREDRAFT_23200.
(5) Glycerone phosphate <=> D-Glyceraldehyde 3-phosphate. D-Glyceraldehyde 3-phosphate <=> Glycerone phosphate (R01015, EC 5.3.1.1). Catalysed by triosephosphate isomerase (TIM): TRIREDRAFT_121789, TRIREDRAFT_68606.
(6) D-Glyceraldehyde 3-phosphate <=> 3-Phospho-D-glyceroyl phosphate. D-Glyceraldehyde 3-phosphate + Orthophosphate + NAD+ <=> 3-Phospho-D-glyceroyl phosphate + NADH + H+ (R01061, EC 1.2.1.12). Catalysed by glyceraldehyde 3-phosphate dehydrogenase (phosphorylating): gpd1 (TRIREDRAFT_119735).
(7) 3-Phospho-D-glyceroyl phosphate <=> 3-Phospho-D-glycerate. ATP + 3-Phospho-D-glycerate <=> ADP + 3-Phospho-D-glyceroyl phosphate (R01512, EC 2.7.2.3). Catalysed by phosphoglycerate kinase: pgk1 (TRIREDRAFT_21406).
(8) 3-Phospho-D-glycerate <=> 2-Phospho-D-glycerate. 2-Phospho-D-glycerate <=> 3-Phospho-D-glycerate (R01518, EC 5.4.2.11, 5.4.2.12). Catalysed by 2,3-bisphosphoglycerate-independent phosphoglycerate mutase: TRIREDRAFT_77656; 2,3-bisphosphoglycerate-dependent phosphoglycerate mutase: TRIREDRAFT_82326.
(9) 2-Phospho-D-glycerate <=> Phosphoenolpyruvate. 2-Phospho-D-glycerate <=> Phosphoenolpyruvate + H2O (R00658, EC 4.2.1.11). Catalysed by enolase 1/2/3: eno1 (TRIREDRAFT_120568).
(10) Phosphoenolpyruvate => Pyruvate. ATP + Pyruvate <=> ADP + Phosphoenolpyruvate (R00200, EC 2.7.1.40). Catalysed by pyruvate kinase: TRIREDRAFT_78439.

Citrate cycle (TCA cycle, Krebs cycle) (module M00009, complete in this genome):
(1) Acetyl-CoA + Oxaloacetate <=> Citrate. Citrate + CoA <=> Acetyl-CoA + H2O + Oxaloacetate (R00351, EC 2.3.3.1). Catalysed by citrate synthase: cit1 (TRIREDRAFT_122296).
(2) Citrate => Isocitrate. Citrate <=> cis-Aconitate + H2O (R01325, EC 4.2.1.3). Catalysed by aconitate hydratase: TRIREDRAFT_77336. Then: Isocitrate <=> cis-Aconitate + H2O (R01900, EC 4.2.1.3). Catalysed by aconitate hydratase: TRIREDRAFT_77336. Alternatively: Citrate <=> Isocitrate (R01324, EC 4.2.1.3). Catalysed by aconitate hydratase: TRIREDRAFT_77336.
(3) Isocitrate => 2-Oxoglutarate. Isocitrate + NADP+ <=> Oxalosuccinate + NADPH + H+ (R01899, EC 1.1.1.42). Catalysed by isocitrate dehydrogenase: TRIREDRAFT_52055. Then: Oxalosuccinate <=> 2-Oxoglutarate + CO2 (R00268, EC 1.1.1.42). Catalysed by isocitrate dehydrogenase: TRIREDRAFT_52055. Alternatively: Isocitrate + NADP+ <=> 2-Oxoglutarate + CO2 + NADPH + H+ (R00267, EC 1.1.1.42). Catalysed by isocitrate dehydrogenase: TRIREDRAFT_52055. Alternatively: Isocitrate + NAD+ <=> 2-Oxoglutarate + CO2 + NADH + H+ (R00709, EC 1.1.1.41). Catalysed by isocitrate dehydrogenase (NAD+): TRIREDRAFT_120378, idh2 (TRIREDRAFT_74983).
(4) 2-Oxoglutarate + Enzyme N6-(lipoyl)lysine => [Dihydrolipoyllysine-residue succinyltransferase] S-succinyldihydrolipoyllysine. 2-Oxoglutarate + Thiamin diphosphate <=> 3-Carboxy-1-hydroxypropyl-ThPP + CO2 (R00621, EC 1.2.4.2). Catalysed by 2-oxoglutarate dehydrogenase E1 component: TRIREDRAFT_50531. Then: 3-Carboxy-1-hydroxypropyl-ThPP + Enzyme N6-(lipoyl)lysine <=> [Dihydrolipoyllysine-residue succinyltransferase] S-succinyldihydrolipoyllysine + Thiamin diphosphate (R03316, EC 1.2.4.2). Catalysed by 2-oxoglutarate dehydrogenase E1 component: TRIREDRAFT_50531. Alternatively: 2-Oxoglutarate + Enzyme N6-(lipoyl)lysine <=> [Dihydrolipoyllysine-residue succinyltransferase] S-succinyldihydrolipoyllysine + CO2 (R01700, EC 1.2.4.2). Catalysed by 2-oxoglutarate dehydrogenase E1 component: TRIREDRAFT_50531.
(5) [Dihydrolipoyllysine-residue succinyltransferase] S-succinyldihydrolipoyllysine => Succinyl-CoA + Enzyme N6-(dihydrolipoyl)lysine. Succinyl-CoA + Enzyme N6-(dihydrolipoyl)lysine <=> CoA + [Dihydrolipoyllysine-residue succinyltransferase] S-succinyldihydrolipoyllysine (R02570, EC 2.3.1.61). Catalysed by 2-oxoglutarate dehydrogenase E2 component (dihydrolipoamide succinyltransferase): TRIREDRAFT_3653.
(6) Enzyme N6-(dihydrolipoyl)lysine => Enzyme N6-(lipoyl)lysine. Enzyme N6-(dihydrolipoyl)lysine + NAD+ <=> Enzyme N6-(lipoyl)lysine + NADH + H+ (R07618, EC 1.8.1.4). Catalysed by dihydrolipoyl dehydrogenase: TRIREDRAFT_77373.
(7) Succinyl-CoA <=> Succinate. GTP + Succinate + CoA <=> GDP + Orthophosphate + Succinyl-CoA (R00432, EC 6.2.1.4). Catalysed by succinyl-CoA synthetase alpha subunit: TRIREDRAFT_2223, TRIREDRAFT_22910; succinyl-CoA synthetase beta subunit: TRIREDRAFT_103451, TRIREDRAFT_80881. Alternatively: ITP + Succinate + CoA <=> IDP + Orthophosphate + Succinyl-CoA (R00727, EC 6.2.1.4). Catalysed by succinyl-CoA synthetase alpha subunit: TRIREDRAFT_2223, TRIREDRAFT_22910; succinyl-CoA synthetase beta subunit: TRIREDRAFT_103451, TRIREDRAFT_80881.
(8) Succinate <=> Fumarate. Quinone + Succinate <=> Hydroquinone + Fumarate (R02164, EC 1.3.5.1). Catalysed by succinate dehydrogenase (ubiquinone) flavoprotein subunit: TRIREDRAFT_121019; succinate dehydrogenase (ubiquinone) iron-sulfur subunit: TRIREDRAFT_123198; succinate dehydrogenase (ubiquinone) cytochrome b560 subunit: TRIREDRAFT_60089; succinate dehydrogenase (ubiquinone) membrane anchor subunit: TRIREDRAFT_22707.
(9) Fumarate <=> (S)-Malate. (S)-Malate <=> Fumarate + H2O (R01082, EC 4.2.1.2). Catalysed by fumarate hydratase, class II: TRIREDRAFT_2745.
(10) (S)-Malate <=> Oxaloacetate. (S)-Malate + NAD+ <=> Oxaloacetate + NADH + H+ (R00342, EC 1.1.1.37). Catalysed by malate dehydrogenase: TRIREDRAFT_123729, TRIREDRAFT_4009.

Formaldehyde assimilation, xylulose monophosphate pathway (module M00344, complete in this genome):
(1) Formaldehyde => Glycerone. D-Xylulose 5-phosphate + Formaldehyde <=> D-Glyceraldehyde 3-phosphate + Glycerone (R01440, EC 2.2.1.3). Catalysed by dihydroxyacetone synthase: TRIREDRAFT_2211.
(2) Glycerone => Glycerone phosphate. ATP + Glycerone <=> ADP + Glycerone phosphate (R01011, EC 2.7.1.29). Catalysed by triose/dihydroxyacetone kinase / FAD-AMP lyase (cyclizing): TRIREDRAFT_108835, TRIREDRAFT_4480, TRIREDRAFT_68466.
(3) Glycerone phosphate <=> D-Fructose 1,6-bisphosphate. Reaction R01068 (TRIREDRAFT_122736, TRIREDRAFT_23200), as in step 4 of module M00001.
(4) D-Fructose 1,6-bisphosphate => D-Fructose 6-phosphate. D-Fructose 1,6-bisphosphate + H2O <=> D-Fructose 6-phosphate + Orthophosphate (R00762, EC 3.1.3.11). Catalysed by fructose-1,6-bisphosphatase I: TRIREDRAFT_65508.

Glyoxylate cycle (module M00012, complete in this genome):
(1) Acetyl-CoA + Oxaloacetate <=> Citrate. Reaction R00351 (cit1), as in step 1 of module M00009.
(2) Citrate => cis-Aconitate. Reaction R01325 (TRIREDRAFT_77336), as in step 2 of module M00009.
(3) cis-Aconitate => Isocitrate. Reaction R01900 (TRIREDRAFT_77336), as in step 2 of module M00009.
(4) Isocitrate => Glyoxylate. Isocitrate <=> Succinate + Glyoxylate (R00479, EC 4.1.3.1). Catalysed by isocitrate/methylisocitrate lyase: acu3 (TRIREDRAFT_21758), TRIREDRAFT_66541.
(5) Acetyl-CoA + Glyoxylate <=> (S)-Malate. (S)-Malate + CoA <=> Acetyl-CoA + H2O + Glyoxylate (R00472, EC 2.3.3.9). Catalysed by malate synthase: acu9 (TRIREDRAFT_79271).
(6) (S)-Malate <=> Oxaloacetate. Reaction R00342 (TRIREDRAFT_123729, TRIREDRAFT_4009), as in step 10 of module M00009.

Glycine cleavage system (module M00621, complete in this genome):
(1) Glycine + Lipoylprotein <=> [Protein]-S8-aminomethyldihydrolipoyllysine + CO2 (R03425, EC 1.4.4.2). Catalysed by glycine cleavage system P protein (glycine dehydrogenase): TRIREDRAFT_81339.
(2) [Protein]-S8-aminomethyldihydrolipoyllysine + Tetrahydrofolate <=> Dihydrolipoylprotein + 5,10-Methylenetetrahydrofolate + Ammonia (R04125, EC 2.1.2.10). Catalysed by glycine cleavage system T protein (aminomethyltransferase): TRIREDRAFT_78864.
(3) Dihydrolipoylprotein => Lipoylprotein. Dihydrolipoylprotein + NAD+ <=> Lipoylprotein + NADH + H+ (R03815, EC 1.8.1.4). Catalysed by dihydrolipoyl dehydrogenase: TRIREDRAFT_77373.
(4) From the substrate of step 2: Glycine + Tetrahydrofolate => Ammonia + 5,10-Methylenetetrahydrofolate. Glycine + Tetrahydrofolate + NAD+ <=> 5,10-Methylenetetrahydrofolate + Ammonia + CO2 + NADH + H+ (R01221, EC 1.4.1.27). Catalysed by glycine cleavage system P protein (glycine dehydrogenase): TRIREDRAFT_81339; dihydrolipoyl dehydrogenase: TRIREDRAFT_77373; glycine cleavage system T protein (aminomethyltransferase): TRIREDRAFT_78864; glycine cleavage system H protein: TRIREDRAFT_121464.

Serine biosynthesis, glycerate-3P => serine (module M00020, complete in this genome):
(1) 3-Phospho-D-glycerate => 3-Phosphonooxypyruvate. 3-Phospho-D-glycerate + NAD+ <=> 3-Phosphonooxypyruvate + NADH + H+ (R01513, EC 1.1.1.95). Catalysed by D-3-phosphoglycerate dehydrogenase / 2-oxoglutarate reductase: TRIREDRAFT_123174, TRIREDRAFT_80003.
(2) 3-Phosphonooxypyruvate => O-Phospho-L-serine. O-Phospho-L-serine + 2-Oxoglutarate <=> 3-Phosphonooxypyruvate + L-Glutamate (R04173, EC 2.6.1.52). Catalysed by phosphoserine aminotransferase: TRIREDRAFT_121345.
(3) O-Phospho-L-serine => L-Serine. O-Phospho-L-serine + H2O <=> L-Serine + Orthophosphate (R00582, EC 3.1.3.3). Catalysed by phosphoserine phosphatase: TRIREDRAFT_65452.

Reductive pentose phosphate cycle (Calvin cycle) (module M00165, partly present):
(1) CO2 + D-Ribulose 1,5-bisphosphate => 3-Phospho-D-glycerate. Reaction R00024. No gene is listed for this step.
(2) 3-Phospho-D-glycerate <=> 3-Phospho-D-glyceroyl phosphate. Reaction R01512 (pgk1), as in step 7 of module M00001.
(3) 3-Phospho-D-glyceroyl phosphate <=> D-Glyceraldehyde 3-phosphate. Reaction R01061 (gpd1), as in step 6 of module M00001.
(4) D-Glyceraldehyde 3-phosphate <=> Glycerone phosphate. Reaction R01015 (TRIREDRAFT_121789, TRIREDRAFT_68606), as in step 5 of module M00001.
(5) D-Glyceraldehyde 3-phosphate + Glycerone phosphate <=> D-Fructose 1,6-bisphosphate. Reaction R01068 (TRIREDRAFT_122736, TRIREDRAFT_23200), as in step 4 of module M00001.
(6) D-Fructose 1,6-bisphosphate => D-Fructose 6-phosphate. Reaction R00762 (TRIREDRAFT_65508), as in step 4 of module M00344.
(7) D-Fructose 6-phosphate + D-Glyceraldehyde 3-phosphate <=> D-Erythrose 4-phosphate + D-Xylulose 5-phosphate. Reaction R01067 (TRIREDRAFT_120635), as in step 8 of module M00004.
(8) D-Erythrose 4-phosphate + Glycerone phosphate => Sedoheptulose 1,7-bisphosphate. Sedoheptulose 1,7-bisphosphate <=> Glycerone phosphate + D-Erythrose 4-phosphate (R01829, EC 4.1.2.13). Catalysed by fructose-bisphosphate aldolase, class II: TRIREDRAFT_122736, TRIREDRAFT_23200.
(9) From the product of step 7: D-Erythrose 4-phosphate + D-Fructose 6-phosphate <=> Sedoheptulose 7-phosphate + D-Glyceraldehyde 3-phosphate. Reaction R08575 (TRIREDRAFT_123026, TRIREDRAFT_4744), as in step 7 of module M00004.
(10) From the product of step 8: Sedoheptulose 1,7-bisphosphate => Sedoheptulose 7-phosphate. Sedoheptulose 1,7-bisphosphate + H2O <=> Sedoheptulose 7-phosphate + Orthophosphate (R01845, EC 3.1.3.37). Catalysed by sedoheptulose-bisphosphatase: TRIREDRAFT_40074.
(11) Sedoheptulose 7-phosphate + D-Glyceraldehyde 3-phosphate <=> D-Ribose 5-phosphate + D-Xylulose 5-phosphate. Reaction R01641 (TRIREDRAFT_120635), as in step 6 of module M00004.
(12) D-Ribose 5-phosphate <=> D-Ribulose 5-phosphate. Reaction R01056 (TRIREDRAFT_120267, TRIREDRAFT_68585), as in step 5 of module M00004.
(13) From the product of step 11: D-Xylulose 5-phosphate <=> D-Ribulose 5-phosphate. Reaction R01529 (TRIREDRAFT_56631), as in step 4 of module M00004.
(14) D-Ribulose 5-phosphate => D-Ribulose 1,5-bisphosphate. Reaction R01523. No gene is listed for this step.

Photorespiration (module M00532, partly present):
(1) D-Ribulose 1,5-bisphosphate => 2-Phosphoglycolate + 3-Phospho-D-glycerate. Reaction R03140. No gene is listed for this step.
(2) 2-Phosphoglycolate => Glycolate. Reaction R01334. No gene is listed for this step.
(3) Glycolate + Oxygen => Glyoxylate + Hydrogen peroxide. Reaction R00475. No gene is listed for this step.
(4) Hydrogen peroxide => Oxygen. 2 Hydrogen peroxide <=> Oxygen + 2 H2O (R00009, EC 1.11.1.6). Catalysed by catalase: TRIREDRAFT_106245, TRIREDRAFT_120371, TRIREDRAFT_58472, TRIREDRAFT_67013, TRIREDRAFT_67538, cat1 (TRIREDRAFT_70600), TRIREDRAFT_73818.
(5) From the product of step 3: Glyoxylate + L-Glutamate => 2-Oxoglutarate + Glycine. Glycine + 2-Oxoglutarate <=> Glyoxylate + L-Glutamate (R00372, EC 2.6.1.44). Catalysed by alanine-glyoxylate transaminase / serine-glyoxylate transaminase / serine-pyruvate transaminase: TRIREDRAFT_121814.
  Alternative to step 5: Glyoxylate => Glycine. L-Alanine + Glyoxylate <=> Pyruvate + Glycine (R00369, EC 2.6.1.44). Catalysed by alanine-glyoxylate transaminase / serine-glyoxylate transaminase / serine-pyruvate transaminase: TRIREDRAFT_121814.
(6) Glycine => L-Serine. 5,10-Methylenetetrahydrofolate + Glycine + H2O <=> Tetrahydrofolate + L-Serine (R00945, EC 2.1.2.1). Catalysed by glycine hydroxymethyltransferase: TRIREDRAFT_121686, TRIREDRAFT_65295.
(7) L-Serine + Glyoxylate <=> Hydroxypyruvate + Glycine (R00588, EC 2.6.1.45). Catalysed by alanine-glyoxylate transaminase / serine-glyoxylate transaminase / serine-pyruvate transaminase: TRIREDRAFT_121814.
(8) Hydroxypyruvate => D-Glycerate. Reaction R01388 or R01392. No gene is listed for this step.
(9) D-Glycerate => 3-Phospho-D-glycerate. ATP + D-Glycerate <=> ADP + 3-Phospho-D-glycerate (R01514, EC 2.7.1.31). Catalysed by D-glycerate 3-kinase: TRIREDRAFT_56117.
(10) From the product of step 7: Glycine => Ammonia. Reaction R01221 (TRIREDRAFT_81339, TRIREDRAFT_77373, TRIREDRAFT_78864, TRIREDRAFT_121464), as in step 4 of module M00621.

Malonate semialdehyde pathway, propanoyl-CoA => acetyl-CoA (module M00013, partly present):
(1) Propanoyl-CoA => Propenoyl-CoA. Reaction R04432 or R12356. No gene is listed for this step.
(2) Propenoyl-CoA => 3-Hydroxypropionyl-CoA. 3-Hydroxypropionyl-CoA <=> Propenoyl-CoA + H2O (R03045, EC 4.2.1.17, 4.2.1.-). Catalysed by enoyl-CoA hydratase: TRIREDRAFT_111085, TRIREDRAFT_120765; multifunctional beta-oxidation protein: TRIREDRAFT_2392.
(3) 3-Hydroxypropionyl-CoA => 3-Hydroxypropanoate. 3-Hydroxypropanoate + CoA <=> 3-Hydroxypropionyl-CoA + H2O (R03158, EC 3.1.2.4). Catalysed by 3-hydroxyisobutyryl-CoA hydrolase: TRIREDRAFT_63882.
(4) 3-Hydroxypropanoate => 3-Oxopropanoate. 3-Hydroxypropanoate + NAD+ <=> 3-Oxopropanoate + NADH + H+ (R01608, EC 1.1.1.59). Catalysed by 3-hydroxyisobutyrate/3-hydroxypropionate dehydrogenase: TRIREDRAFT_104140.
(5) 3-Oxopropanoate => Acetyl-CoA. 3-Oxopropanoate + CoA + NAD+ <=> Acetyl-CoA + CO2 + NADH + H+ (R00705, EC 1.2.1.18, 1.2.1.27). Catalysed by malonate-semialdehyde dehydrogenase (acetylating) / methylmalonate-semialdehyde dehydrogenase: TRIREDRAFT_112126, TRIREDRAFT_54525. Alternatively: 3-Oxopropanoate + CoA + NADP+ <=> Acetyl-CoA + CO2 + NADPH + H+ (R00706, EC 1.2.1.18). Catalysed by malonate-semialdehyde dehydrogenase (acetylating) / methylmalonate-semialdehyde dehydrogenase: TRIREDRAFT_112126, TRIREDRAFT_54525.

C4-dicarboxylic acid cycle, NAD - malic enzyme type (module M00171, partly present):
(1) Phosphoenolpyruvate => Oxaloacetate. Reaction R00345. No gene is listed for this step.
(2) Oxaloacetate <=> L-Aspartate. L-Aspartate + 2-Oxoglutarate <=> Oxaloacetate + L-Glutamate (R00355, EC 2.6.1.1). Catalysed by aspartate aminotransferase, cytoplasmic: TRIREDRAFT_74725; aspartate aminotransferase, mitochondrial: TRIREDRAFT_5233.
(3) L-Aspartate <=> Oxaloacetate. Reaction R00355 (TRIREDRAFT_74725, TRIREDRAFT_5233), as in step 2 of module M00171.
(4) Oxaloacetate <=> (S)-Malate. Reaction R00342 (TRIREDRAFT_123729, TRIREDRAFT_4009), as in step 10 of module M00009.
(5) (S)-Malate <=> Pyruvate. (S)-Malate + NAD+ <=> Pyruvate + CO2 + NADH + H+ (R00214, EC 1.1.1.38). Catalysed by malate dehydrogenase (oxaloacetate-decarboxylating): TRIREDRAFT_62153.
(6) Pyruvate <=> L-Alanine. L-Alanine + 2-Oxoglutarate <=> Pyruvate + L-Glutamate (R00258, EC 2.6.1.2). Catalysed by alanine transaminase: TRIREDRAFT_109187.
(7) L-Alanine <=> Pyruvate. Reaction R00258 (TRIREDRAFT_109187), as in step 6 of module M00171.
(8) Pyruvate => Phosphoenolpyruvate. Reaction R00206. No gene is listed for this step.

Further reactions:
  Crotonoyl-CoA <=> (S)-3-Hydroxybutanoyl-CoA. (S)-3-Hydroxybutanoyl-CoA <=> Crotonoyl-CoA + H2O (R03026, EC 4.2.1.17). Catalysed by enoyl-CoA hydratase: TRIREDRAFT_111085, TRIREDRAFT_120765.
  Acetoacetyl-CoA <=> Acetyl-CoA. 2 Acetyl-CoA <=> CoA + Acetoacetyl-CoA (R00238, EC 2.3.1.9). Catalysed by acetyl-CoA C-acetyltransferase: TRIREDRAFT_120079, TRIREDRAFT_79439.
  Pyruvate => Oxaloacetate. ATP + Pyruvate + HCO3- <=> ADP + Orthophosphate + Oxaloacetate (R00344, EC 6.4.1.1). Catalysed by pyruvate carboxylase: pyc1 (TRIREDRAFT_21957).
  Acetate <=> Acetyl phosphate. ATP + Acetate <=> ADP + Acetyl phosphate (R00315, EC 2.7.2.1). Catalysed by acetate kinase: TRIREDRAFT_21716.
  Acetate => Acetyl-CoA. ATP + Acetate + CoA <=> AMP + Diphosphate + Acetyl-CoA (R00235, EC 6.2.1.1). Catalysed by acetyl-CoA synthetase: acs1 (TRIREDRAFT_73774).
  Oxaloacetate => Phosphoenolpyruvate. ATP + Oxaloacetate <=> ADP + Phosphoenolpyruvate + CO2 (R00341, EC 4.1.1.49). Catalysed by phosphoenolpyruvate carboxykinase (ATP): TRIREDRAFT_124115.
  (S)-Malate <=> Pyruvate + CO2. (S)-Malate + NADP+ <=> Pyruvate + CO2 + NADPH + H+ (R00216, EC 1.1.1.40). Catalysed by malate dehydrogenase (oxaloacetate-decarboxylating)(NADP+): TRIREDRAFT_119896.
  O-Acetyl-L-serine + Hydrogen sulfide => L-Cysteine. O-Acetyl-L-serine + Hydrogen sulfide <=> L-Cysteine + Acetate (R00897, EC 2.5.1.47). Catalysed by cysteine synthase: TRIREDRAFT_122565, TRIREDRAFT_76018; O-acetylhomoserine/O-acetylserine sulfhydrylase: TRIREDRAFT_122301.
  D-Ribose 5-phosphate <=> 5-Phospho-alpha-D-ribose 1-diphosphate. ATP + D-Ribose 5-phosphate <=> AMP + 5-Phospho-alpha-D-ribose 1-diphosphate (R01049, EC 2.7.6.1). Catalysed by ribose-phosphate pyrophosphokinase: TRIREDRAFT_22826, TRIREDRAFT_67215, TRIREDRAFT_75079.
  2-Methylcitrate => (Z)-But-2-ene-1,2,3-tricarboxylate. 2-Methylcitrate <=> (Z)-But-2-ene-1,2,3-tricarboxylate + H2O (R04424, EC 4.2.1.79). Catalysed by 2-methylcitrate dehydratase: TRIREDRAFT_121255.
  Pyruvate => Acetyl-CoA. Pyruvate + CoA + NAD+ <=> Acetyl-CoA + CO2 + NADH + H+ (R00209, EC 1.2.1.104). Catalysed by pyruvate dehydrogenase E1 component subunit alpha: TRIREDRAFT_122987; pyruvate dehydrogenase E1 component subunit beta: TRIREDRAFT_76744; dihydrolipoyl dehydrogenase: TRIREDRAFT_77373; pyruvate dehydrogenase E2 component (dihydrolipoyllysine-residue acetyltransferase): TRIREDRAFT_44038.
  (S)-3-Hydroxybutanoyl-CoA <=> Acetoacetyl-CoA. (S)-3-Hydroxybutanoyl-CoA + NADP+ <=> Acetoacetyl-CoA + NADPH + H+ (R01976, EC 1.1.1.157). Catalysed by 3-hydroxybutyryl-CoA dehydrogenase: TRIREDRAFT_74453.
  2-Oxoglutarate => Succinyl-CoA. 2-Oxoglutarate + CoA + NAD+ <=> Succinyl-CoA + CO2 + NADH + H+ (R08549, EC 1.2.1.105). Catalysed by 2-oxoglutarate dehydrogenase E1 component: TRIREDRAFT_50531; dihydrolipoyl dehydrogenase: TRIREDRAFT_77373; 2-oxoglutarate dehydrogenase E2 component (dihydrolipoamide succinyltransferase): TRIREDRAFT_3653.
  alpha-D-Glucose 6-phosphate <=> beta-D-Fructose 6-phosphate (R02740, EC 5.3.1.9). Catalysed by glucose-6-phosphate isomerase: TRIREDRAFT_5776.
  L-Serine => Ammonia + Pyruvate. L-Serine <=> Pyruvate + Ammonia (R00220, EC 4.3.1.17, 4.3.1.19). Catalysed by threonine dehydratase: TRIREDRAFT_4064, TRIREDRAFT_54128; L-serine/L-threonine ammonia-lyase: TRIREDRAFT_53091.
  Formate => CO2. Formate + NAD+ <=> H+ + CO2 + NADH (R00519, EC 1.17.1.9). Catalysed by formate dehydrogenase: fdh1 (TRIREDRAFT_121298).
  D-Gluconic acid => 6-Phospho-D-gluconate. ATP + D-Gluconic acid <=> ADP + 6-Phospho-D-gluconate (R01737, EC 2.7.1.12). Catalysed by gluconokinase: TRIREDRAFT_56934, TRIREDRAFT_62091.
  Formaldehyde => Formate. S-Formylglutathione + H2O <=> Formate + Glutathione (R00527, EC 3.1.2.12). Catalysed by S-formylglutathione hydrolase: TRIREDRAFT_107268.
  Formaldehyde => Formate. S-(Hydroxymethyl)glutathione + NAD+ <=> S-Formylglutathione + NADH + H+ (R06983, EC 1.1.1.284). Catalysed by S-(hydroxymethyl)glutathione dehydrogenase / alcohol dehydrogenase: fld1 (TRIREDRAFT_22633).
  Methanol => Formaldehyde. Methanol + Oxygen <=> Formaldehyde + Hydrogen peroxide (R00608, EC 1.1.3.13). Catalysed by alcohol oxidase: TRIREDRAFT_123978, TRIREDRAFT_80659.
  Formamide => Formate + Ammonia. Formamide + H2O <=> Formate + Ammonia (R00524, EC 3.5.1.49). Catalysed by formamidase: TRIREDRAFT_81511.
  D-Glucono-1,5-lactone => D-Gluconic acid. D-Glucono-1,5-lactone + H2O <=> D-Gluconic acid (R01519, EC 3.1.1.17). Catalysed by gluconolactonase: TRIREDRAFT_62581.

Modules complete in this genome:
  Serine biosynthesis, glycerate-3P => serine (M00020)
  Formaldehyde assimilation, xylulose monophosphate pathway (M00344)
  Citrate cycle, first carbon oxidation, oxaloacetate => 2-oxoglutarate (M00010)
  Citrate cycle, second carbon oxidation, 2-oxoglutarate => oxaloacetate (M00011)
  Glyoxylate cycle (M00012)
  Glycolysis, core module involving three-carbon compounds (M00002)
  Pentose phosphate pathway (Pentose phosphate cycle) (M00004)
  PRPP biosynthesis, ribose-5P => PRPP (M00005)
  Pentose phosphate pathway, oxidative phase, glucose-6P => ribulose-5P (M00006)
  Glycolysis (Embden-Meyerhof pathway), glucose => pyruvate (M00001)
  Pentose phosphate pathway, non-oxidative phase, fructose-6P => ribose-5P (M00007)
  Citrate cycle (TCA cycle, Krebs cycle) (M00009)
  Glycine cleavage system (M00621)
  Pyruvate oxidation, pyruvate => acetyl-CoA (M00307)
